A KEGG organism pathway
Organism: Candidatus Korarchaeum cryptofilum (Prokaryotes > Archaea > Thermoproteota > Korarchaeum)
The steps and any description are KEGG's general ones. This genome's genes are matched to them by orthology.
Only part of this genome's gene assignments is listed here.

Reaction sequence 1:
1) L-2-Aminoadipate => LysW-gamma-L-alpha-aminoadipate. L-2-Aminoadipate + alpha-Aminoadipate carrier protein LysW + ATP <=> LysW-gamma-L-alpha-aminoadipate + ADP + Orthophosphate (R09775, EC 6.3.2.43). Catalysed by [lysine-biosynthesis-protein LysW]---L-2-aminoadipate ligase: Kcr_0812.
2) LysW-gamma-L-alpha-aminoadipate => LysW-gamma-L-alpha-aminoadipyl 6-phosphate. LysW-gamma-L-alpha-aminoadipate + ATP <=> LysW-gamma-L-alpha-aminoadipyl 6-phosphate + ADP (R09776, EC 2.7.2.17). Catalysed by [amino group carrier protein]-L-2-aminoadipate/L-glutamate 6-kinase: Kcr_0810.
3) LysW-gamma-L-alpha-aminoadipyl 6-phosphate => LysW-gamma-L-alpha-aminoadipate 6-semialdehyde. LysW-gamma-L-alpha-aminoadipyl 6-phosphate + NADPH + H+ <=> LysW-gamma-L-alpha-aminoadipate 6-semialdehyde + NADP+ + Orthophosphate (R09777, EC 1.2.1.103). Catalysed by [amino group carrier protein]-6-phospho-L-2-aminoadipate/5-phospho-L-glutamate reductase: Kcr_0809.
4) LysW-gamma-L-alpha-aminoadipate 6-semialdehyde => LysW-gamma-L-lysine. LysW-gamma-L-alpha-aminoadipate 6-semialdehyde + L-Glutamate <=> LysW-gamma-L-lysine + 2-Oxoglutarate (R09778, EC 2.6.1.118). Catalysed by [amino-group carrier protein]-gamma-(L-lysyl/L-ornithyl)-L-glutamate aminotransferase: Kcr_0813.
5) LysW-gamma-L-lysine => L-Lysine. LysW-gamma-L-lysine + H2O <=> L-Lysine + alpha-Aminoadipate carrier protein LysW (R09779, EC 3.5.1.130). Catalysed by [amino group carrier protein]-lysine/ornithine hydrolase: Kcr_0814.

Reaction sequence 2:
1) 3-Methyl-2-oxobutanoic acid + Acetyl-CoA => alpha-Isopropylmalate. alpha-Isopropylmalate + CoA <=> Acetyl-CoA + 3-Methyl-2-oxobutanoic acid + H2O (R01213, EC 2.3.3.13). Catalysed by 2-isopropylmalate synthase: Kcr_0193, Kcr_0588.
2) alpha-Isopropylmalate => (2R,3S)-3-Isopropylmalate. alpha-Isopropylmalate <=> 2-Isopropylmaleate + H2O (R03968, EC 4.2.1.33). Catalysed by 3-isopropylmalate/(R)-2-methylmalate dehydratase large subunit: Kcr_0192, Kcr_0972; 3-isopropylmalate/(R)-2-methylmalate dehydratase small subunit: Kcr_0191, Kcr_0971. Then: (2R,3S)-3-Isopropylmalate <=> 2-Isopropylmaleate + H2O (R04001, EC 4.2.1.33). Catalysed by 3-isopropylmalate/(R)-2-methylmalate dehydratase large subunit: Kcr_0192, Kcr_0972; 3-isopropylmalate/(R)-2-methylmalate dehydratase small subunit: Kcr_0191, Kcr_0971.
3) (2R,3S)-3-Isopropylmalate => 4-Methyl-2-oxopentanoate. (2R,3S)-3-Isopropylmalate + NAD+ <=> (2S)-2-Isopropyl-3-oxosuccinate + NADH + H+ (R04426, EC 1.1.1.85). Catalysed by 3-isopropylmalate dehydrogenase: Kcr_0190. Then: 4-Methyl-2-oxopentanoate + CO2 <=> (2S)-2-Isopropyl-3-oxosuccinate (R01652). Non-enzymatic.

Reaction sequence 3 (genes listed for only part of it):
1) Pyruvate => (S)-2-Acetolactate. (S)-2-Acetolactate + CO2 <=> 2 Pyruvate (R00226, EC 2.2.1.6). Catalysed by acetolactate synthase I/II/III large subunit: Kcr_0641; acetolactate synthase II small subunit: Kcr_0640.
2) (S)-2-Acetolactate <=> 3-Hydroxy-3-methyl-2-oxobutanoic acid (R05071, EC 1.1.1.86). Catalysed by ketol-acid reductoisomerase: Kcr_0639.
3) 3-Hydroxy-3-methyl-2-oxobutanoic acid => (R)-2,3-Dihydroxy-3-methylbutanoate. (R)-2,3-Dihydroxy-3-methylbutanoate + NADP+ <=> 3-Hydroxy-3-methyl-2-oxobutanoic acid + NADPH + H+ (R04440, EC 1.1.1.86). Catalysed by ketol-acid reductoisomerase: Kcr_0639.
  Alternative to steps 2-3: (S)-2-Acetolactate => (R)-2,3-Dihydroxy-3-methylbutanoate. (R)-2,3-Dihydroxy-3-methylbutanoate + NADP+ <=> (S)-2-Acetolactate + NADPH + H+ (R04439, EC 1.1.1.86). Catalysed by ketol-acid reductoisomerase: Kcr_0639.
4) (R)-2,3-Dihydroxy-3-methylbutanoate => 3-Methyl-2-oxobutanoic acid. (R)-2,3-Dihydroxy-3-methylbutanoate <=> 3-Methyl-2-oxobutanoic acid + H2O (R04441, EC 4.2.1.9). Catalysed by dihydroxy-acid dehydratase: Kcr_0911.
5) 3-Methyl-2-oxobutanoic acid <=> L-Valine. Reaction R01214.
6) New starting compound: 2-Oxobutanoate => (S)-2-Aceto-2-hydroxybutanoate. Pyruvate + 2-Oxobutanoate <=> (S)-2-Aceto-2-hydroxybutanoate + CO2 (R08648, EC 2.2.1.6). Catalysed by acetolactate synthase I/II/III large subunit: Kcr_0641; acetolactate synthase II small subunit: Kcr_0640.
7) (S)-2-Aceto-2-hydroxybutanoate <=> (R)-3-Hydroxy-3-methyl-2-oxopentanoate (R05069, EC 1.1.1.86). Catalysed by ketol-acid reductoisomerase: Kcr_0639.
8) (R)-3-Hydroxy-3-methyl-2-oxopentanoate => (R)-2,3-Dihydroxy-3-methylpentanoate. (R)-2,3-Dihydroxy-3-methylpentanoate + NADP+ <=> (R)-3-Hydroxy-3-methyl-2-oxopentanoate + NADPH + H+ (R05068, EC 1.1.1.86). Catalysed by ketol-acid reductoisomerase: Kcr_0639.
9) (R)-2,3-Dihydroxy-3-methylpentanoate => (S)-3-Methyl-2-oxopentanoic acid. (R)-2,3-Dihydroxy-3-methylpentanoate <=> (S)-3-Methyl-2-oxopentanoic acid + H2O (R05070, EC 4.2.1.9). Catalysed by dihydroxy-acid dehydratase: Kcr_0911.
10) (S)-3-Methyl-2-oxopentanoic acid <=> L-Isoleucine. Reaction R02199.

Reaction sequence 4 (genes listed for only part of it):
1) L-Glutamate => LysW-L-glutamate. Reaction R10929.
2) LysW-L-glutamate => LysW-L-glutamyl 5-phosphate. LysW-L-glutamate + ATP <=> LysW-L-glutamyl 5-phosphate + ADP (R10930, EC 2.7.2.19). Catalysed by [amino group carrier protein]-L-2-aminoadipate/L-glutamate 6-kinase: Kcr_0810.
3) LysW-L-glutamyl 5-phosphate => LysW-L-glutamate 5-semialdehyde. LysW-L-glutamyl 5-phosphate + NADPH + H+ <=> LysW-L-glutamate 5-semialdehyde + NADP+ + Orthophosphate (R10931, EC 1.2.1.106). Catalysed by [amino group carrier protein]-6-phospho-L-2-aminoadipate/5-phospho-L-glutamate reductase: Kcr_0809.
4) LysW-L-glutamate 5-semialdehyde => LysW-L-ornithine. LysW-L-glutamate 5-semialdehyde + L-Glutamate <=> LysW-L-ornithine + 2-Oxoglutarate (R10932, EC 2.6.1.-). Catalysed by [amino-group carrier protein]-gamma-(L-lysyl/L-ornithyl)-L-glutamate aminotransferase: Kcr_0813.
5) LysW-L-ornithine => L-Ornithine. LysW-L-ornithine + H2O <=> L-Ornithine + alpha-Aminoadipate carrier protein LysW (R10933, EC 3.5.1.132). Catalysed by [amino group carrier protein]-lysine/ornithine hydrolase: Kcr_0814.

Reaction sequence 5 (genes listed for only part of it):
1) Pyruvate => (R)-2-Methylmalate. Reaction R07399.
2) (R)-2-Methylmalate => 2-Methylmaleate. (R)-2-Methylmalate <=> 2-Methylmaleate + H2O (R03896, EC 4.2.1.35). Catalysed by 3-isopropylmalate/(R)-2-methylmalate dehydratase large subunit: Kcr_0192, Kcr_0972; 3-isopropylmalate/(R)-2-methylmalate dehydratase small subunit: Kcr_0191, Kcr_0971.
3) 2-Methylmaleate => D-erythro-3-Methylmalate. 2-Methylmaleate + H2O <=> D-erythro-3-Methylmalate (R03898, EC 4.2.1.35). Catalysed by 3-isopropylmalate/(R)-2-methylmalate dehydratase large subunit: Kcr_0192, Kcr_0972; 3-isopropylmalate/(R)-2-methylmalate dehydratase small subunit: Kcr_0191, Kcr_0971.
4) D-erythro-3-Methylmalate => 2-Oxobutanoate. 2-Oxobutanoate + CO2 + NADH + H+ <=> D-erythro-3-Methylmalate + NAD+ (R00994, EC 1.1.1.85). Catalysed by 3-isopropylmalate dehydrogenase: Kcr_0190.

Reaction sequence 6 (genes listed for only part of it):
1) Oxaloacetate + Acetyl-CoA => Citrate. Citrate + CoA <=> Acetyl-CoA + H2O + Oxaloacetate (R00351, EC 2.3.3.3). Catalysed by citrate (Re)-synthase: Kcr_0973.
2) Citrate => Isocitrate. Reaction R01325 then R01900 or R01324.
3) Isocitrate => 2-Oxoglutarate. Isocitrate + NAD+ <=> 2-Oxoglutarate + CO2 + NADH + H+ (R00709, EC 1.1.1.41). Catalysed by isocitrate dehydrogenase (NAD+): Kcr_0970.

Further reactions:
  L-Aspartate => 4-Phospho-L-aspartate. ATP + L-Aspartate <=> ADP + 4-Phospho-L-aspartate (R00480, EC 2.7.2.4). Catalysed by aspartate kinase: Kcr_0009, Kcr_0131.
  4-Phospho-L-aspartate => L-Aspartate 4-semialdehyde. L-Aspartate 4-semialdehyde + Orthophosphate + NADP+ <=> 4-Phospho-L-aspartate + NADPH + H+ (R02291, EC 1.2.1.11). Catalysed by aspartate-semialdehyde dehydrogenase: Kcr_0132.
  Links 2-Oxoglutarate + L-Phenylalanine and L-Glutamate + Phenylpyruvate. L-Phenylalanine + 2-Oxoglutarate <=> Phenylpyruvate + L-Glutamate (R00694, EC 2.6.1.1). Catalysed by aspartate aminotransferase: Kcr_0338, Kcr_0953.
  Links 2-Oxoglutarate + L-Tyrosine and L-Glutamate + 3-(4-Hydroxyphenyl)pyruvate. L-Tyrosine + 2-Oxoglutarate <=> 3-(4-Hydroxyphenyl)pyruvate + L-Glutamate (R00734, EC 2.6.1.1). Catalysed by aspartate aminotransferase: Kcr_0338, Kcr_0953.
  2-Oxoglutarate => Succinyl-CoA. 2 Reduced ferredoxin + Succinyl-CoA + CO2 + 2 H+ <=> 2 Oxidized ferredoxin + 2-Oxoglutarate + CoA (R01197, EC 1.2.7.11, 1.2.7.3). Catalysed by 2-oxoglutarate/2-oxoacid ferredoxin oxidoreductase subunit alpha: Kcr_1262; 2-oxoglutarate/2-oxoacid ferredoxin oxidoreductase subunit beta: Kcr_1263; 2-oxoglutarate ferredoxin oxidoreductase subunit delta: Kcr_1264; 2-oxoglutarate ferredoxin oxidoreductase subunit gamma: Kcr_1265.
  2-Oxoadipate <=> L-2-Aminoadipate. L-2-Aminoadipate + 2-Oxoglutarate <=> 2-Oxoadipate + L-Glutamate (R01939, EC 2.6.1.39). Catalysed by 2-aminoadipate transaminase: Kcr_0092.
  Pyruvate => Acetyl-CoA. 2 Reduced ferredoxin + Acetyl-CoA + CO2 + 2 H+ <=> 2 Oxidized ferredoxin + Pyruvate + CoA (R01196, EC 1.2.7.1, 1.2.7.11). Catalysed by pyruvate ferredoxin oxidoreductase alpha subunit: Kcr_1228, Kcr_1292; pyruvate ferredoxin oxidoreductase beta subunit: Kcr_1229, Kcr_1293; pyruvate ferredoxin oxidoreductase delta subunit: Kcr_1227, Kcr_1291; pyruvate ferredoxin oxidoreductase gamma subunit: Kcr_1226, Kcr_1525; 2-oxoglutarate/2-oxoacid ferredoxin oxidoreductase subunit alpha: Kcr_1262; 2-oxoglutarate/2-oxoacid ferredoxin oxidoreductase subunit beta: Kcr_1263.
  2-Oxobutanoate => Propanoyl-CoA. 2 Oxidized ferredoxin + 2-Oxobutanoate + CoA <=> 2 Reduced ferredoxin + Propanoyl-CoA + CO2 + 2 H+ (R01199, EC 1.2.7.1). Catalysed by pyruvate ferredoxin oxidoreductase alpha subunit: Kcr_1228, Kcr_1292; pyruvate ferredoxin oxidoreductase beta subunit: Kcr_1229, Kcr_1293; pyruvate ferredoxin oxidoreductase delta subunit: Kcr_1227, Kcr_1291; pyruvate ferredoxin oxidoreductase gamma subunit: Kcr_1226, Kcr_1525.
  Oxaloacetate <=> L-Aspartate. L-Aspartate + 2-Oxoglutarate <=> Oxaloacetate + L-Glutamate (R00355, EC 2.6.1.1). Catalysed by aspartate aminotransferase: Kcr_0338, Kcr_0953.
  alpha-Isopropylmalate => (2R,3S)-3-Isopropylmalate. (2R,3S)-3-Isopropylmalate <=> alpha-Isopropylmalate (R10170, EC 4.2.1.33). Catalysed by 3-isopropylmalate/(R)-2-methylmalate dehydratase large subunit: Kcr_0192, Kcr_0972; 3-isopropylmalate/(R)-2-methylmalate dehydratase small subunit: Kcr_0191, Kcr_0971.
  (2R,3S)-3-Isopropylmalate => 4-Methyl-2-oxopentanoate. (2R,3S)-3-Isopropylmalate + NAD+ <=> 4-Methyl-2-oxopentanoate + CO2 + NADH + H+ (R10052, EC 1.1.1.85). Catalysed by 3-isopropylmalate dehydrogenase: Kcr_0190.
  L-Alanine <=> Pyruvate. L-Alanine + Glyoxylate <=> Pyruvate + Glycine (R00369, EC 2.6.1.-). Catalysed by 2-aminoadipate transaminase: Kcr_0092.
  2-(2'-Methylthio)ethylmalic acid <=> 3-(2'-Methylthio)ethylmalic acid (R08620, EC 4.2.1.170). Catalysed by 3-isopropylmalate/(R)-2-methylmalate dehydratase large subunit: Kcr_0192, Kcr_0972.
  2-(3'-Methylthio)propylmalic acid <=> 3-(3'-Methylthio)propylmalic acid (R08624, EC 4.2.1.170). Catalysed by 3-isopropylmalate/(R)-2-methylmalate dehydratase large subunit: Kcr_0192, Kcr_0972.
  2-(4'-Methylthio)butylmalic acid <=> 3-(4'-Methylthio)butylmalic acid (R08628, EC 4.2.1.170). Catalysed by 3-isopropylmalate/(R)-2-methylmalate dehydratase large subunit: Kcr_0192, Kcr_0972.
  2-(5'-Methylthio)pentylmalic acid <=> 3-(5'-Methylthio)pentylmalic acid (R08634, EC 4.2.1.170). Catalysed by 3-isopropylmalate/(R)-2-methylmalate dehydratase large subunit: Kcr_0192, Kcr_0972.
  2-(6'-Methylthio)hexylmalic acid <=> 3-(6'-Methylthio)hexylmalic acid (R08641, EC 4.2.1.170). Catalysed by 3-isopropylmalate/(R)-2-methylmalate dehydratase large subunit: Kcr_0192, Kcr_0972.
  2-(7'-Methylthio)heptylmalic acid <=> 3-(7'-Methylthio)heptylmalic acid (R08645, EC 4.2.1.170). Catalysed by 3-isopropylmalate/(R)-2-methylmalate dehydratase large subunit: Kcr_0192, Kcr_0972.

This pathway is 2-Oxocarboxylic acid metabolism - Candidatus Korarchaeum cryptofilum.
KEGG pathway kcr01210
Class: Pathway map

2-Oxocarboxylic acids, also called 2-oxo acids and alpha-keto acids, are the most elementary set of metabolites that includes pyruvate (2-oxopropanoate), 2-oxobutanoate, oxaloacetate (2-oxosuccinate) and 2-oxoglutarate. This diagram illustrates the architecture of chain extension and modification reaction modules for 2-oxocarboxylic acids. The chain extension module RM001 is a tricarboxylic pathway where acetyl-CoA derived carbon is used to extend the chain length by one. The chain modification modules RM002 (including RM032) and RM033, together with a reductive amination step (RC00006 or RC00036), generate basic and branched-chain amino acids, respectively. The modification module RM030 is used in the biosynthesis of glucosinolates, a class of plant secondary metabolites, for conversion to oxime followed by addition of thio-glucose moiety. Furthermore, the chain extension from 2-oxoadipate to 2-oxosuberate is followed by coenzyme B biosynthesis in methonogenic archaea.

Modules complete in this genome:
  Lysine biosynthesis, mediated by LysW, 2-aminoadipate => lysine (M00031)
  Leucine biosynthesis, 2-oxoisovalerate => 2-oxoisocaproate (M00432)
  Pyruvate oxidation, pyruvate => acetyl-CoA (M00307)
